LF82 (PaulineGHG/aucomana): 3,8-divinyl-chlorophyllide a biosynthesis III (aerobic, light independent)
Organism: an organism or community that the file does not name
5 reactions and 11 genes.

reaction | equation | compartment | EC | gene rule | PMID
Uroporphyrinogen decarboxylase | 4 H+ + uroporphyrinogen-III -> coproporphyrinogen III + 4 CO2 | cytosol | - | LF82_0979 | -
Coproporphyrinogen:oxygen oxidoreductase(decarboxylating) | coproporphyrinogen III + dioxygen + 2 H+ -> 2 H2O + 2 CO2 + protoporphyrinogen IX | cytosol | - | (LF82_0984) or (LF82_0980) or (LF82_543 and LF82_604) or (LF82_3195) | -
Protoporphyrinogen-IX:oxygen oxidoreductase | protoporphyrinogen IX + 3 dioxygen -> protoporphyrin IX + 3 hydrogen peroxide | cytosol | - | (LF82_0986) or (LF82_0981) | -
Mg-protoporphyrin IX magnesium-lyase | ATP + protoporphyrin IX + Mg2+ + H2O -> 3 H+ + Mg-protoporphyrin + phosphate + ADP | cytosol | - | (LF82_3385) or (LF82_1753) | -
S-adenosyl-L-methionine:magnesium-protoporphyrin-IX | S-adenosyl-L-methionine + Mg-protoporphyrin -> S-adenosyl-L-homocysteine + magnesium-protoporphyrin IX 13-monomethyl ester | cytosol | - | LF82_2146 | -